A KEGG organism pathway
Organism: Xylella fastidiosa M23 (Prokaryotes > Bacteria > other Gammaproteobacteria > Xylella)
Derived from the reference map by orthology, which does not show that the pathway is active here.

Genes:
* XfasM23_0453: preprotein translocase, SecY subunit [K03076]
* XfasM23_2113: preprotein translocase, SecE subunit [K03073]
* XfasM23_0239: preprotein translocase, SecG subunit [K03075]
* XfasM23_0169: protein-export membrane protein SecD [K03072]
* XfasM23_0170: protein-export membrane protein SecF [K03074]
* XfasM23_0168: preprotein translocase, YajC subunit [K03210]
* XfasM23_2224: 60 kDa inner membrane insertion protein [K03217]
* XfasM23_1959: preprotein translocase, SecA subunit [K03070; EC 7.4.2.8]
* XfasM23_1130: protein-export protein SecB [K03071]
* XfasM23_0047: signal recognition particle protein [K03106; EC 3.6.5.4]
* ffs (XfasM23_R0019): SRP RNA; RNA component of signal recognition particle [K01983]
* XfasM23_0936: signal recognition particle-docking protein FtsY [K03110]
* XfasM23_1666: twin-arginine translocation protein, TatA/E family subunit [K03116]
* XfasM23_1667: twin-arginine translocation protein, TatB subunit [K03117]
* XfasM23_1668: Sec-independent protein translocase, TatC subunit [K03118]
* XfasM23_1373: signal peptidase I [K03100; EC 3.4.21.89]
* XfasM23_1520: lipoprotein signal peptidase [K03101; EC 3.4.23.36]

This pathway is Protein export - Xylella fastidiosa M23.
KEGG pathway xfn03060
Class: Genetic Information Processing > Folding, sorting and degradation

The protein export is the active transport of proteins from the cytoplasm to the exterior of the cell, or to the periplasmic compartment in Gram-negative bacteria. The sec dependent pathway is the general protein export system that transports newly synthesized proteins into or across the cell membrane. The translocation channel is formed from a conserved trimeric membrane protein complex, called the Sec61/SecY complex. The twin-arginine translocation (Tat) pathway is another protein transport system that transports folded proteins in bacteria, archaea, and chloroplasts. Many Tat systems comprise three functionally different membrane proteins, TatA, TatB, and TatC, but TatA and TatE seem to have overlapping functions, with TatA having by far the more important role.
